Path2Models BMID000000141661: Phenylalanine, tyrosine and tryptophan biosynthesis
Organism: Yersinia pseudotuberculosis serotype I (strain IP32953)
31 reactions and 24 genes.
The model assigns no subsystems; reactions are grouped by the KEGG pathway of their KEGG reaction, so a group may be only a fragment of its pathway. Arrows are two-way because the pipeline did not curate directions.

1. L-serine hydro-lyase [adding 1-C-(indol-3-yl)glycerol 3-phosphate; L-tryptophan and glyceraldehyde-3-phosphate-forming], EC 4.2.1.20
   H2O + D-glyceraldehyde 3-phosphate + L-tryptophan zwitterion <=> L-serine + (1S,2R)-1-C-(indol-3-yl)glycerol 3-phosphate(2-)  (intracellular)
   Genes: YPTB2125 or YPTB2126
   KEGG R02722

2. (1S,2R)-1-C-(indol-3-yl)glycerol 3-phosphate D-glyceraldehyde-3-phosphate-lyase, EC 4.1.2.8, 4.2.1.20
   indole + D-glyceraldehyde 3-phosphate <=> (1S,2R)-1-C-(indol-3-yl)glycerol 3-phosphate(2-)  (intracellular)
   Genes: YPTB2125
   KEGG R02340

3. 1-(2-Carboxyphenylamino)-1-deoxy-D-ribulose-5-phosphate carboxy-lyase(cyclizing), EC 4.1.1.48
   H(+) + 1-(2-carboxylatophenylamino)-1-deoxy-D-ribulose 5-phosphate(3-) <=> CO(2) + H2O + (1S,2R)-1-C-(indol-3-yl)glycerol 3-phosphate(2-)  (intracellular)
   Genes: YPTB2127
   KEGG R03508

4. prephenate hydro-lyase (decarboxylating; phenylpyruvate-forming), EC 1.3.1.12, 4.2.1.51, 4.2.1.91
   H(+) + prephenate <=> CO(2) + H2O + keto-phenylpyruvate  (intracellular)
   Genes: YPTB0789 or YPTB0843
   KEGG R01373

5. L-arogenate hydro-lyase (decarboxylating; L-phenylalanine-forming), EC 4.2.1.51, 4.2.1.91
   H(+) + L-arogenate(1-) <=> CO(2) + H2O + L-phenylalanine  (intracellular)
   Genes: YPTB0789 or YPTB0843
   KEGG R00691

6. Prephenate:NAD+ oxidoreductase(decarboxylating), EC 1.3.1.12, 1.3.1.43, 1.3.1.52
   prephenate + NAD(+) <=> NADH(2-) + CO(2) + 3-(4-hydroxyphenyl)pyruvate  (intracellular)
   Genes: YPTB0842
   KEGG R01728

7. L-tyrosine:2-oxoglutarate aminotransferase, EC 2.6.1.1, 2.6.1.5, 2.6.1.57, 2.6.1.9
   2-oxoglutarate + L-tyrosine zwitterion <=> 3-(4-hydroxyphenyl)pyruvate + L-glutamate  (intracellular)
   Genes: YPTB1434 or YPTB1560 or YPTB0377
   KEGG R00734

8. Prephenate:NADP+ oxidoreductase(decarboxylating), EC 1.3.1.13, 1.3.1.43
   CO(2) + 3-(4-hydroxyphenyl)pyruvate + NADPH <=> NADP(+) + prephenate  (intracellular)
   Genes: YPTB0842
   KEGG R01730

9. Shikimate:NADP+ 3-oxidoreductase, EC 1.1.1.25, 1.1.1.282
   H(+) + NADPH + 3-Dehydroshikimate <=> NADP(+) + shikimate  (intracellular)
   Genes: YPTB2454 or YPTB3660
   KEGG R02413

10. ATP:shikimate 3-phosphotransferase, EC 2.7.1.71
   H(+) + 3-phosphoshikimate + ADP <=> ATP + shikimate  (intracellular)
   Genes: YPTB0911 or YPTB3750
   KEGG R02412

11. Shikimate:pyrroloquinoline-quinone 3-oxidoreductase, EC 1.1.5.8, 1.1.99.25
   3-Dehydroshikimate + pyrroloquinoline quinol(3-) <=> pyrroloquinoline quinone + shikimate  (intracellular)
   Genes: YPTB2454 or YPTB3660
   KEGG R02415

12. shikimate:NAD+ 3-oxidoreductase, EC 1.1.1.-, 1.1.1.25, 1.1.1.282
   H(+) + NADH(2-) + 3-Dehydroshikimate <=> shikimate + NAD(+)  (intracellular)
   Genes: YPTB2454 or YPTB3660
   KEGG R06847

13. L-phenylalanine:NAD+ oxidoreductase (deaminating), EC 1.4.1.20, 1.4.1.9
   H2O + NAD(+) + L-phenylalanine <=> H(+) + NADH(2-) + NH4(+) + keto-phenylpyruvate  (intracellular)
   Genes: YPTB0377 or YPTB1434 or YPTB1560
   KEGG R00688

14. chorismate pyruvate-lyase (amino-accepting; anthranilate-forming), EC 4.1.3.27
   H(+) + anthranilate + H2O + pyruvate <=> NH4(+) + chorismate(2-)  (intracellular)
   Genes: YPTB2129 or YPTB2130
   KEGG R00985

15. 5-O-(1-Carboxyvinyl)-3-phosphoshikimate phosphate-lyase (chorismate-forming), EC 4.2.3.5
   chorismate(2-) + phosphate <=> 5-O-(1-carboxylatovinyl)-3-phosphonatoshikimate  (intracellular)
   Genes: YPTB2632
   KEGG R01714

16. Phosphoenolpyruvate:3-phosphoshikimate 5-O-(1-carboxyvinyl)-transferase, EC 2.5.1.19
   3-phosphoshikimate + phosphoenolpyruvate <=> 5-O-(1-carboxylatovinyl)-3-phosphonatoshikimate + phosphate  (intracellular)
   Genes: YPTB1415
   KEGG R03460

17. Chorismate pyruvate-lyase (amino-accepting), EC 4.1.3.27
   H(+) + anthranilate + pyruvate + L-glutamate <=> chorismate(2-) + L-glutamine zwitterion  (intracellular)
   Genes: YPTB2129 or YPTB2130
   KEGG R00986

18. Chorismate pyruvatemutase, EC 5.4.99.5
   chorismate(2-) <=> prephenate  (intracellular)
   Genes: YPTB0842 or YPTB0843 or YPTB1379
   KEGG R01715

19. L-arogenate:2-oxoglutarate aminotransferase, EC 2.6.1.57, 2.6.1.78
   oxaloacetate + L-arogenate(1-) <=> L-aspartate(1-) + prephenate  (intracellular)
   Genes: YPTB0377
   KEGG R01731

20. L-arogenate:2-oxoglutarate aminotransferase, EC 2.6.1.79
   2-oxoglutarate + L-arogenate(1-) <=> prephenate + L-glutamate  (intracellular)
   Genes: YPTB0377
   KEGG R07276

21. L-Phenylalanine:2-oxoglutarate aminotransferase, EC 2.6.1.1, 2.6.1.24, 2.6.1.42, 2.6.1.5, 2.6.1.57, 2.6.1.58, 2.6.1.60, 2.6.1.7, 2.6.1.9
   2-oxoglutarate + L-phenylalanine <=> keto-phenylpyruvate + L-glutamate  (intracellular)
   Genes: YPTB0377 or YPTB1560 or YPTB1434
   KEGG R00694

22. L-Phenylalanine:oxygen oxidoreductase (deaminating), EC 1.4.3.2
   H2O + dioxygen + L-phenylalanine <=> NH4(+) + keto-phenylpyruvate + hydrogen peroxide  (intracellular)
   Genes: YPTB0377 or YPTB1434 or YPTB1560
   KEGG R00689

23. L-Tyrosine:oxygen oxidoreductase (deaminating), EC 1.4.3.2
   H(+) + H2O + dioxygen + L-tyrosine zwitterion <=> H(+) + NH4(+) + 3-(4-hydroxyphenyl)pyruvate + hydrogen peroxide  (intracellular)
   Genes: YPTB0377 or YPTB1434 or YPTB1560
   KEGG R00729

24. L-tyrosine:pyruvate aminotransferase, EC 2.6.1.58
   pyruvate + L-tyrosine zwitterion <=> 3-(4-hydroxyphenyl)pyruvate + L-alanine zwitterion  (intracellular)
   Genes: YPTB0377 or YPTB1434 or YPTB1560
   KEGG R09254

25. L-phenylalanine:pyruvate aminotransferase, EC 2.6.1.58
   pyruvate + L-phenylalanine <=> keto-phenylpyruvate + L-alanine zwitterion  (intracellular)
   Genes: YPTB0377 or YPTB1434 or YPTB1560
   KEGG R00692

26. L-serine hydro-lyase (adding indole; L-tryptophan-forming), EC 4.2.1.122, 4.2.1.20
   H2O + L-tryptophan zwitterion <=> indole + L-serine  (intracellular)
   Genes: YPTB2126 or YPTB2125
   KEGG R00674

27. Phosphoenolpyruvate:D-erythrose-4-phosphate C-(1-carboxyvinyl)transferase (phosphate hydrolysing, 2-carboxy-2-oxoethyl-forming), EC 2.5.1.54, 4.1.2.15
   H2O + D-erythrose 4-phosphate(2-) + phosphoenolpyruvate <=> 7-phospho-2-dehydro-3-deoxy-D-arabino-heptonate + phosphate  (intracellular)
   Genes: YPTB0841 or YPTB1165 or YPTB2320
   KEGG R01826

28. 2-Dehydro-3-deoxy-D-arabino-heptonate 7-phosphate phosphate-lyase (cyclyzing), EC 4.2.3.4, 4.6.1.3
   (-)-3-dehydroquinate + phosphate <=> 7-phospho-2-dehydro-3-deoxy-D-arabino-heptonate  (intracellular)
   Genes: YPTB3749
   KEGG R03083

29. N-(5-Phospho-D-ribosyl)anthranilate:pyrophosphate phosphoribosyl-transferase, EC 2.4.2.18
   anthranilate + 5-phosphoribosyl diphosphate <=> diphosphate(3-) + N-(5-phosphonato-beta-D-ribosyl)anthranilate  (intracellular)
   Genes: YPTB2128
   KEGG R01073

30. N-(5-Phospho-beta-D-ribosyl)anthranilate ketol-isomerase, EC 5.3.1.24
   N-(5-phosphonato-beta-D-ribosyl)anthranilate <=> 1-(2-carboxylatophenylamino)-1-deoxy-D-ribulose 5-phosphate(3-)  (intracellular)
   Genes: YPTB2127
   KEGG R03509

31. 3-Dehydroquinate hydro-lyase, EC 4.2.1.10
   H2O + 3-Dehydroshikimate <=> (-)-3-dehydroquinate  (intracellular)
   Genes: YPTB3570
   KEGG R03084

Genes: YPTB2125, YPTB2126, YPTB1434, YPTB1560, YPTB0377, YPTB0841, YPTB1165, YPTB2320, YPTB2632, YPTB2127, YPTB2128, YPTB2129, YPTB2130, YPTB0842, YPTB0843, YPTB1379, YPTB0789, YPTB1415, YPTB0911, YPTB3750, YPTB2454, YPTB3660, YPTB3570, YPTB3749